Pathway: Metabolic pathways - Klebsiella pneumoniae KCTC 2242 (part 8 of 10)
KEGG pathway kpo01100
Organism: Klebsiella pneumoniae KCTC 2242 (Prokaryotes > Bacteria > Enterobacteria > Klebsiella)
The steps and any description are KEGG's general ones. This genome's genes are matched to them by orthology.
Only part of this genome's gene assignments is listed here.

## Further reactions
  D-Fructose <=> D-Fructose 1-phosphate. Protein N(pi)-phospho-L-histidine + D-Fructose <=> Protein histidine + D-Fructose 1-phosphate (R03232, EC 2.7.1.202). Catalysed by fructose PTS system EIIA component: KPN2242_11600; fructose PTS system EIIB component: KPN2242_11595; fructose PTS system EIIBC or EIIC component: KPN2242_11590, KPN2242_16050.
  alpha-D-Glucose <=> beta-D-Glucose (R01602, EC 5.1.3.3). Catalysed by aldose 1-epimerase: galM.
  beta-D-Glucose <=> beta-D-Glucose 6-phosphate. ATP + beta-D-Glucose <=> ADP + beta-D-Glucose 6-phosphate (R01600, EC 2.7.1.2). Catalysed by glucokinase: glk.
  alpha-D-Glucose 6-phosphate <=> alpha-D-Glucose. Protein N(pi)-phospho-L-histidine + D-Glucose <=> Protein histidine + alpha-D-Glucose 6-phosphate (R02738, EC 2.7.1.199). Catalysed by sugar PTS system EIIA component: KPN2242_16885; glucose PTS system EIICB or EIICBA component: KPN2242_08560; maltose/glucose PTS system EIICB component: KPN2242_10345.
  CTP <=> CMP. CTP + H2O <=> CMP + Diphosphate (R00515, EC 3.6.1.9). Catalysed by nucleoside triphosphate diphosphatase: mazG.
  CMP <=> Cytosine. CMP + H2O <=> Cytosine + D-Ribose 5-phosphate (R00510, EC 3.2.2.10). Catalysed by pyrimidine/purine-5'-nucleotide nucleosidase: KPN2242_18715.
  CMP <=> Cytidine. CMP + H2O <=> Cytidine + Orthophosphate (R00511, EC 3.1.3.5). Catalysed by 5'-nucleotidase: KPN2242_06320; 5'/3'-nucleotidase: surE; 5'-nucleotidase / UDP-sugar diphosphatase: ushA.
  Cytidine <=> Uridine. Cytidine + H2O <=> Uridine + Ammonia (R01878, EC 3.5.4.5). Catalysed by cytidine deaminase: KPN2242_15970.
  Uridine <=> Uracil. Uridine + H2O <=> Uracil + D-Ribose (R01080, EC 3.2.2.3, 3.2.2.8). Catalysed by pyrimidine-specific ribonucleoside hydrolase: rihA (KPN2242_12460).
  Uracil <=> Cytosine. Cytosine + H2O <=> Uracil + Ammonia (R00974, EC 3.5.4.1). Catalysed by cytosine/creatinine deaminase: KPN2242_06025, KPN2242_13140, KPN2242_21770.
  Cytidine <=> Cytosine. Cytidine + H2O <=> Cytosine + D-Ribose (R02137, EC 3.2.2.8). Catalysed by pyrimidine-specific ribonucleoside hydrolase: rihA.
  Cytidine <=> Cytosine. Cytidine + Orthophosphate <=> Cytosine + alpha-D-Ribose 1-phosphate (R02296, EC 2.4.2.2). Catalysed by purine/pyrimidine-nucleoside phosphorylase: KPN2242_04075.
  CMP <=> Cytidine. ATP + Cytidine <=> ADP + CMP (R00513, EC 2.7.1.48). Catalysed by uridine kinase: KPN2242_15650.
  CMP <=> Cytidine. UTP + Cytidine <=> UDP + CMP (R00516). Catalysed by uridine kinase: KPN2242_15650.
  CMP <=> Cytidine. GTP + Cytidine <=> GDP + CMP (R00517, EC 2.7.1.48). Catalysed by uridine kinase: KPN2242_15650.
  CMP <=> Cytidine. dATP + Cytidine <=> dADP + CMP (R01548). Catalysed by uridine kinase: KPN2242_15650.
  CMP <=> Cytidine. dGTP + Cytidine <=> dGDP + CMP (R02091). Catalysed by uridine kinase: KPN2242_15650.
  CMP <=> Cytidine. dCTP + Cytidine <=> dCDP + CMP (R02371). Catalysed by uridine kinase: KPN2242_15650.
  CMP <=> Cytidine. dUTP + Cytidine <=> dUDP + CMP (R02372). Catalysed by uridine kinase: KPN2242_15650.
  CDP <=> CMP. ATP + CMP <=> ADP + CDP (R00512, EC 2.7.4.25). Catalysed by CMP/dCMP kinase: cmk (KPN2242_07755).
  dCTP <=> dUTP. dCTP + H2O <=> dUTP + Ammonia (R02325, EC 3.5.4.13). Catalysed by dCTP deaminase: dcd (KPN2242_15645).
  dUDP <=> dUMP. ATP + dUMP <=> ADP + dUDP (R02098, EC 2.7.4.9). Catalysed by dTMP kinase: tmk.
  dUTP <=> UTP. UTP + Formate <=> dUTP + CO2 + H2O (R11635, EC 1.1.98.6). Catalysed by ribonucleoside-triphosphate reductase (formate): KPN2242_01285.
  CTP <=> dCTP. CTP + Formate <=> dCTP + CO2 + H2O (R11636, EC 1.1.98.6). Catalysed by ribonucleoside-triphosphate reductase (formate): KPN2242_01285.
  Glutaconyl-1-CoA <=> Crotonoyl-CoA. Glutaconyl-1-CoA <=> Crotonoyl-CoA + CO2 (R03028, EC 1.3.8.6, 7.2.4.5). Catalysed by carboxybiotin decarboxylase: KPN2242_02575.
  Cadaverine <=> 5-Aminopentanal. Cadaverine + H2O + Oxygen <=> 5-Aminopentanal + Ammonia + Hydrogen peroxide (R06740, EC 1.4.3.21). Catalysed by primary-amine oxidase: tynA (KPN2242_10115).
  L-Serine <=> D-Serine (R00589, EC 5.1.1.10). Catalysed by amino-acid racemase: KPN2242_19225.
  D-Serine <=> Pyruvate. D-Serine <=> Pyruvate + Ammonia (R00221, EC 4.3.1.18). Catalysed by D-serine dehydratase: KPN2242_23490.
  L-Serine <=> Dehydroalanine. L-Serine <=> Dehydroalanine + H2O (R00590, EC 4.3.1.17). Catalysed by L-serine dehydratase: KPN2242_14615, KPN2242_18725.
  L-Serine <=> L-Cysteine. L-Serine + Hydrogen sulfide <=> L-Cysteine + H2O (R00891, EC 4.2.1.22). Catalysed by cystathionine beta-synthase: KPN2242_20135.
  L-Serine <=> 5,10-Methylenetetrahydromethanopterin. L-Serine + 5,6,7,8-Tetrahydromethanopterin <=> 5,10-Methylenetetrahydromethanopterin + Glycine + H2O (R09099, EC 2.1.2.1). Catalysed by glycine hydroxymethyltransferase: glyA.
  D-Glycerate <=> 2-Hydroxy-3-oxopropanoate. D-Glycerate + NAD+ <=> 2-Hydroxy-3-oxopropanoate + NADH + H+ (R01745, EC 1.1.1.60). Catalysed by 2-hydroxy-3-oxopropionate reductase: garR (KPN2242_20830).
  D-Glycerate <=> 2-Hydroxy-3-oxopropanoate. D-Glycerate + NADP+ <=> 2-Hydroxy-3-oxopropanoate + NADPH + H+ (R01747, EC 1.1.1.60). Catalysed by 2-hydroxy-3-oxopropionate reductase: garR.
  Chitin <=> N-Acetyl-D-glucosamine. Chitin + H2O <=> N-Acetyl-D-glucosamine + Chitin (R01206, EC 3.2.1.14). Catalysed by chitinase: KPN2242_09115.
  Chitin <=> Chitobiose. Chitin + H2O <=> Chitobiose + Chitin (R02334, EC 3.2.1.14). Catalysed by chitinase: KPN2242_09115.
  Chitobiose <=> N-Acetyl-D-glucosamine. Chitobiose + H2O <=> 2 N-Acetyl-D-glucosamine (R00022, EC 3.2.1.52). Catalysed by beta-N-acetylhexosaminidase: KPN2242_08585.
  Uroporphyrinogen I <=> Coproporphyrinogen I. Uroporphyrinogen I <=> Coproporphyrinogen I + 4 CO2 (R04972, EC 4.1.1.37). Catalysed by uroporphyrinogen decarboxylase: hemE.
  Heme <=> Heme O. Heme + H2O + trans,trans-Farnesyl diphosphate <=> Heme O + Diphosphate (R07411, EC 2.5.1.141). Catalysed by heme o synthase: KPN2242_04355.
  Hydroxyproline <=> L-1-Pyrroline-3-hydroxy-5-carboxylate. Hydroxyproline + NAD+ <=> L-1-Pyrroline-3-hydroxy-5-carboxylate + NADH + H+ (R03291, EC 1.5.1.2). Catalysed by pyrroline-5-carboxylate reductase: KPN2242_04045.
  Hydroxyproline <=> L-1-Pyrroline-3-hydroxy-5-carboxylate. Hydroxyproline + NADP+ <=> L-1-Pyrroline-3-hydroxy-5-carboxylate + NADPH + H+ (R03293, EC 1.5.1.2). Catalysed by pyrroline-5-carboxylate reductase: KPN2242_04045.
  alpha-D-Ribose 1-phosphate <=> D-Ribose 5-phosphate (R01057, EC 5.4.2.2, 5.4.2.7). Catalysed by phosphoglucomutase: KPN2242_06390; phosphopentomutase: KPN2242_02335.
  UMP <=> UTP. UTP + H2O <=> UMP + Diphosphate (R00662, EC 3.6.1.9). Catalysed by nucleoside triphosphate diphosphatase: mazG.
  UMP <=> Uridine. UMP + H2O <=> Uridine + Orthophosphate (R00963, EC 3.1.3.5). Catalysed by 5'-nucleotidase: KPN2242_06320; 5'/3'-nucleotidase: surE; 5'-nucleotidase / UDP-sugar diphosphatase: ushA.
  UMP <=> Uracil. UMP + Diphosphate <=> Uracil + 5-Phospho-alpha-D-ribose 1-diphosphate (R00966, EC 2.4.2.9). Catalysed by uracil phosphoribosyltransferase: upp (KPN2242_17170).
  UMP <=> Uridine. UTP + Uridine <=> UDP + UMP (R00967). Catalysed by uridine kinase: KPN2242_15650.
  UMP <=> Uridine. GTP + Uridine <=> GDP + UMP (R00968, EC 2.7.1.48). Catalysed by uridine kinase: KPN2242_15650.
  UMP <=> Uridine. ITP + Uridine <=> IDP + UMP (R00970). Catalysed by uridine kinase: KPN2242_15650.
  UMP <=> Uridine. dGTP + Uridine <=> dGDP + UMP (R01880). Catalysed by uridine kinase: KPN2242_15650.
  UMP <=> Uridine. dTTP + Uridine <=> dTDP + UMP (R02097). Catalysed by uridine kinase: KPN2242_15650.
  UMP <=> Uridine. dCTP + Uridine <=> dCDP + UMP (R02327). Catalysed by uridine kinase: KPN2242_15650.
  UMP <=> Uridine. dUTP + Uridine <=> dUDP + UMP (R02332). Catalysed by uridine kinase: KPN2242_15650.
  UMP <=> Uracil. UMP + H2O <=> Uracil + D-Ribose 5-phosphate (R12955, EC 3.2.2.10). Catalysed by pyrimidine/purine-5'-nucleotide nucleosidase: KPN2242_18715.
  Riboflavin <=> FMN. FMN + H2O <=> Riboflavin + Orthophosphate (R00548, EC 3.1.3.102, 3.1.3.2). Catalysed by 4-phytase / acid phosphatase: KPN2242_01675, KPN2242_06005; acid phosphatase (class B): aphA (KPN2242_00250); acid phosphatase (class A): KPN2242_09145; FMN hydrolase / 5-amino-6-(5-phospho-D-ribitylamino)uracil phosphatase: KPN2242_07200; FMN hydrolase / 5-amino-6-(5-phospho-D-ribitylamino)uracil phosphatase: KPN2242_24555.
  Thiamin diphosphate <=> Thiamin monophosphate. Thiamin diphosphate + H2O <=> Thiamin monophosphate + Orthophosphate (R00615, EC 3.6.1.-). Catalysed by ribosome biogenesis GTPase / thiamine phosphate phosphatase: KPN2242_00860.
  Thiamin diphosphate <=> Thiamin triphosphate. Thiamin diphosphate + ADP <=> Thiamin triphosphate + AMP (R11319, EC 2.7.4.3). Catalysed by adenylate kinase: adk.
  Inositol 1-phosphate <=> myo-Inositol. Inositol 1-phosphate + H2O <=> myo-Inositol + Orthophosphate (R01185, EC 3.1.3.25). Catalysed by myo-inositol-1(or 4)-monophosphatase: KPN2242_00315, KPN2242_06015, KPN2242_17390.
  myo-Inositol <=> 2,4,6/3,5-Pentahydroxycyclohexanone. myo-Inositol + NAD+ <=> 2,4,6/3,5-Pentahydroxycyclohexanone + NADH + H+ (R01183, EC 1.1.1.18). Catalysed by myo-inositol 2-dehydrogenase / D-chiro-inositol 1-dehydrogenase: KPN2242_01470, KPN2242_05315.
  2,4,6/3,5-Pentahydroxycyclohexanone <=> 3D-3,5/4-Trihydroxycyclohexane-1,2-dione. 2,4,6/3,5-Pentahydroxycyclohexanone <=> 3D-3,5/4-Trihydroxycyclohexane-1,2-dione + H2O (R02782, EC 4.2.1.44). Catalysed by inosose dehydratase: KPN2242_01480, KPN2242_05300, KPN2242_11865.
  3D-3,5/4-Trihydroxycyclohexane-1,2-dione <=> 5-Deoxy-D-glucuronate. 3D-3,5/4-Trihydroxycyclohexane-1,2-dione + H2O <=> 5-Deoxy-D-glucuronate (R08603, EC 3.7.1.22). Catalysed by 3D-(3,5/4)-trihydroxycyclohexane-1,2-dione acylhydrolase (decyclizing): KPN2242_01465.
  5-Deoxy-D-glucuronate <=> 2-Deoxy-5-keto-D-gluconic acid (R08503, EC 5.3.1.30). Catalysed by 5-deoxy-glucuronate isomerase: KPN2242_01445.
  Menaquinone <=> Menaquinol. Menaquinone + H+ + NADH <=> Menaquinol + NAD+ (R02964, EC 1.6.5.2). Catalysed by NAD(P)H dehydrogenase (quinone): KPN2242_01905; NAD(P)H dehydrogenase (quinone): KPN2242_08205; NAD(P)H dehydrogenase (quinone): KPN2242_01080.
  4-Hydroxybenzoate <=> 4-Hydroxybenzaldehyde. 4-Hydroxybenzaldehyde + NAD+ + H2O <=> 4-Hydroxybenzoate + NADH + H+ (R01293, EC 1.2.1.28). Catalysed by benzaldehyde dehydrogenase (NAD): KPN2242_12495.
  4-Hydroxybenzoate <=> 3,4-Dihydroxybenzoate. 4-Hydroxybenzoate + Oxygen + NADPH + H+ <=> 3,4-Dihydroxybenzoate + NADP+ + H2O (R01298, EC 1.14.13.2). Catalysed by p-hydroxybenzoate 3-monooxygenase: KPN2242_02230.
  2-Polyprenyl-6-methoxyphenol <=> 2-Polyprenyl-6-methoxy-1,4-benzoquinone. 2-Polyprenyl-6-methoxyphenol + Oxygen <=> 2-Polyprenyl-6-methoxy-1,4-benzoquinone + H2O (R08773, EC 1.14.13.-). Catalysed by 2-octaprenyl-6-methoxyphenol hydroxylase: KPN2242_19845.
  2-Polyprenyl-6-methoxy-1,4-benzoquinone <=> 2-Polyprenyl-3-methyl-6-methoxy-1,4-benzoquinone. 2-Polyprenyl-6-methoxy-1,4-benzoquinone + S-Adenosyl-L-methionine <=> 2-Polyprenyl-3-methyl-6-methoxy-1,4-benzoquinone + S-Adenosyl-L-homocysteine (R08774). Catalysed by demethylmenaquinone methyltransferase / 2-methoxy-6-polyprenyl-1,4-benzoquinol methylase: ubiE.
  2-Polyprenyl-3-methyl-6-methoxy-1,4-benzoquinone <=> 2-Polyprenyl-3-methyl-5-hydroxy-6-methoxy-1,4-benzoquinone. 2-Polyprenyl-3-methyl-6-methoxy-1,4-benzoquinone + Reduced acceptor + Oxygen <=> 2-Polyprenyl-3-methyl-5-hydroxy-6-methoxy-1,4-benzoquinone + Acceptor + H2O (R08775, EC 1.14.13.-). Catalysed by 3-demethoxyubiquinol 3-hydroxylase: ubiF.
  Links Ubiquinol and Ubiquinone. 2 Ubiquinol + Oxygen + 4 H+ <=> 2 Ubiquinone + 2 H2O + 4 H+ (R11325, EC 7.1.1.7). Catalysed by cytochrome bd ubiquinol oxidase subunit I: KPN2242_06535, KPN2242_08885, KPN2242_12565; cytochrome bd ubiquinol oxidase subunit II: KPN2242_06540, KPN2242_08890, KPN2242_12570.
  Links Ubiquinol and Ubiquinone. 2 Ubiquinol + Oxygen + 8 H+ <=> 2 Ubiquinone + 2 H2O + 8 H+ (R11335, EC 7.1.1.3). Catalysed by cytochrome o ubiquinol oxidase subunit II: KPN2242_04375; cytochrome o ubiquinol oxidase subunit I: KPN2242_04370.
  L-Homocysteine <=> L-Methionine. S-Methyl-L-methionine + L-Homocysteine <=> 2 L-Methionine (R11063, EC 2.1.1.10). Catalysed by homocysteine S-methyltransferase: mmuM (KPN2242_03995).
  meso-2,6-Diaminoheptanedioate <=> UDP-N-acetylmuramoyl-L-alanyl-gamma-D-glutamyl-meso-2,6-diaminopimelate. ATP + UDP-N-acetylmuramoyl-L-alanyl-D-glutamate + meso-2,6-Diaminoheptanedioate <=> ADP + Orthophosphate + UDP-N-acetylmuramoyl-L-alanyl-gamma-D-glutamyl-meso-2,6-diaminopimelate (R02788, EC 6.3.2.13). Catalysed by UDP-N-acetylmuramoyl-L-alanyl-D-glutamate--2,6-diaminopimelate ligase: murE (KPN2242_02880).
  UDP-N-acetylmuramoyl-L-alanyl-gamma-D-glutamyl-meso-2,6-diaminopimelate <=> UDP-N-acetylmuramoyl-L-alanyl-D-glutamyl-6-carboxy-L-lysyl-D-alanyl-D-alanine. ATP + UDP-N-acetylmuramoyl-L-alanyl-gamma-D-glutamyl-meso-2,6-diaminopimelate + D-Alanyl-D-alanine <=> ADP + Orthophosphate + UDP-N-acetylmuramoyl-L-alanyl-D-glutamyl-6-carboxy-L-lysyl-D-alanyl-D-alanine (R04617, EC 6.3.2.10). Catalysed by UDP-N-acetylmuramoyl-tripeptide--D-alanyl-D-alanine ligase: murF (KPN2242_02885).
  UDP-N-acetylmuramoyl-L-alanyl-D-glutamyl-6-carboxy-L-lysyl-D-alanyl-D-alanine <=> Undecaprenyl-diphospho-N-acetylmuramoyl-L-alanyl-D-glutamyl-meso-2,6-diaminopimeloyl-D-alanyl-D-alanine. UDP-N-acetylmuramoyl-L-alanyl-D-glutamyl-6-carboxy-L-lysyl-D-alanyl-D-alanine + di-trans,poly-cis-Undecaprenyl phosphate <=> UMP + Undecaprenyl-diphospho-N-acetylmuramoyl-L-alanyl-D-glutamyl-meso-2,6-diaminopimeloyl-D-alanyl-D-alanine (R05630, EC 2.7.8.13). Catalysed by phospho-N-acetylmuramoyl-pentapeptide-transferase: mraY (KPN2242_02890).
  Undecaprenyl-diphospho-N-acetylmuramoyl-L-alanyl-D-glutamyl-meso-2,6-diaminopimeloyl-D-alanyl-D-alanine <=> Undecaprenyl-diphospho-N-acetylmuramoyl-(N-acetylglucosamine)-L-alanyl-D-glutamyl-meso-2,6-diaminopimeloyl-D-alanyl-D-alanine. Undecaprenyl-diphospho-N-acetylmuramoyl-L-alanyl-D-glutamyl-meso-2,6-diaminopimeloyl-D-alanyl-D-alanine + UDP-N-acetyl-alpha-D-glucosamine <=> Undecaprenyl-diphospho-N-acetylmuramoyl-(N-acetylglucosamine)-L-alanyl-D-glutamyl-meso-2,6-diaminopimeloyl-D-alanyl-D-alanine + UDP (R05032, EC 2.4.1.227). Catalysed by UDP-N-acetylglucosamine--N-acetylmuramyl-(pentapeptide) pyrophosphoryl-undecaprenol N-acetylglucosamine transferase: murG (KPN2242_02905).
  UDP-glucose <=> D-Glucose 1-phosphate. UDP-glucose + H2O <=> UMP + D-Glucose 1-phosphate (R00287, EC 3.6.1.9). Catalysed by nucleoside triphosphate diphosphatase: mazG.
  Sucrose <=> D-Glucose + D-Fructose. Sucrose + H2O <=> D-Fructose + D-Glucose (R00801, EC 3.2.1.20, 3.2.1.26). Catalysed by alpha-glucosidase: KPN2242_04120, KPN2242_07080; beta-fructofuranosidase: beta-fructofuranosidase (KPN2242_05350), KPN2242_19260.
  alpha,alpha-Trehalose <=> D-Glucose. alpha,alpha-Trehalose + H2O <=> 2 D-Glucose (R00010, EC 3.2.1.28). Catalysed by alpha,alpha-trehalase: treA (KPN2242_14475), treF (KPN2242_22360).
  UDP-glucose <=> alpha,alpha'-Trehalose 6-phosphate. UDP-glucose + alpha-D-Glucose 6-phosphate <=> UDP + alpha,alpha'-Trehalose 6-phosphate (R02737, EC 2.4.1.15). Catalysed by trehalose 6-phosphate synthase: KPN2242_14940.
  alpha,alpha'-Trehalose 6-phosphate <=> D-Glucose. H2O + alpha,alpha'-Trehalose 6-phosphate <=> D-Glucose + D-Glucose 6-phosphate (R00837, EC 3.2.1.122, 3.2.1.93). Catalysed by trehalose-6-phosphate hydrolase: KPN2242_01315; maltose-6'-phosphate glucosidase: KPN2242_11320, KPN2242_23510.
  alpha,alpha'-Trehalose 6-phosphate <=> alpha,alpha-Trehalose. alpha,alpha'-Trehalose 6-phosphate + H2O <=> alpha,alpha-Trehalose + Orthophosphate (R02778, EC 3.1.3.12). Catalysed by trehalose 6-phosphate phosphatase: KPN2242_14945.
  UDP-glucose <=> Cellulose. UDP-glucose + Cellulose <=> UDP + Cellulose (R02889, EC 2.4.1.12). Catalysed by cellulose synthase (UDP-forming): bcsA (KPN2242_22435), KPN2242_22485.
  Cellobiose <=> D-Glucose. Cellobiose + H2O <=> 2 D-Glucose (R00306, EC 3.2.1.21). Catalysed by beta-glucosidase: KPN2242_15900.
  Cellodextrin <=> Cellobiose. Cellodextrin + (n-2) H2O <=> (n-2) D-Glucose + Cellobiose (R02887, EC 3.2.1.21). Catalysed by beta-glucosidase: KPN2242_15900.
  beta-D-Glucoside <=> D-Glucose. beta-D-Glucoside + H2O <=> D-Glucose + ROH (R03527, EC 3.2.1.21). Catalysed by beta-glucosidase: KPN2242_15900.
  D-Glucarate <=> 5-Dehydro-4-deoxy-D-glucarate. D-Glucarate <=> 5-Dehydro-4-deoxy-D-glucarate + H2O (R02752, EC 4.2.1.40). Catalysed by glucarate dehydratase: KPN2242_18670.
  5-Dehydro-4-deoxy-D-glucarate <=> 2-Hydroxy-3-oxopropanoate. 5-Dehydro-4-deoxy-D-glucarate <=> Pyruvate + 2-Hydroxy-3-oxopropanoate (R02754, EC 4.1.2.20). Catalysed by 2-dehydro-3-deoxyglucarate aldolase: KPN2242_20835.
  D-Glucarate <=> 2-Dehydro-3-deoxy-D-glucarate. D-Glucarate <=> 2-Dehydro-3-deoxy-D-glucarate + H2O (R08056, EC 4.2.1.40). Catalysed by glucarate dehydratase: KPN2242_18670.
  L-Gulonate <=> D-Fructuronate. L-Gulonate + NAD+ <=> D-Fructuronate + NADH + H+ (R10848, EC 1.1.1.380). Catalysed by L-gulonate 5-dehydrogenase: KPN2242_21180.
  L-Xylulose <=> L-Xylulose 1-phosphate. ATP + L-Xylulose <=> ADP + L-Xylulose 1-phosphate (R01902, EC 2.7.1.5). Catalysed by rhamnulokinase: rhaB (KPN2242_24110).
  L-Xylulose 1-phosphate <=> Glycolaldehyde. L-Xylulose 1-phosphate <=> Glycerone phosphate + Glycolaldehyde (R01785, EC 4.1.2.19). Catalysed by rhamnulose-1-phosphate aldolase: KPN2242_24100.
  L-Arabinose <=> L-Ribulose (R01761, EC 5.3.1.4). Catalysed by L-arabinose isomerase: KPN2242_02740.
  O-Succinyl-L-homoserine <=> 2-Oxobutanoate. O-Succinyl-L-homoserine + H2O <=> 2-Oxobutanoate + Succinate + Ammonia (R00999, EC 2.5.1.48). Catalysed by cystathionine gamma-synthase: KPN2242_24210.
  O-Succinyl-L-homoserine <=> L-Homocysteine. O-Succinyl-L-homoserine + Hydrogen sulfide <=> L-Homocysteine + Succinate (R01288, EC 2.5.1.48). Catalysed by cystathionine gamma-synthase: KPN2242_24210.
  Toluate <=> cis-1,2-Dihydroxy-4-methylcyclohexa-3,5-diene-1-carboxylate. Toluate + Oxygen + NADPH + H+ <=> cis-1,2-Dihydroxy-4-methylcyclohexa-3,5-diene-1-carboxylate + NADP+ (R05291, EC 1.14.12.-). Catalysed by benzoate/toluate 1,2-dioxygenase subunit alpha: KPN2242_12280; benzoate/toluate 1,2-dioxygenase subunit beta: KPN2242_12275; benzoate/toluate 1,2-dioxygenase reductase component: KPN2242_12270.
  cis-1,2-Dihydroxy-4-methylcyclohexa-3,5-diene-1-carboxylate <=> 4-Methylcatechol. cis-1,2-Dihydroxy-4-methylcyclohexa-3,5-diene-1-carboxylate + NADP+ <=> 4-Methylcatechol + CO2 + NADPH + H+ (R05293, EC 1.3.1.67). Catalysed by dihydroxycyclohexadiene carboxylate dehydrogenase: benD.
  Indolepyruvate <=> Indole-3-acetaldehyde. Indolepyruvate <=> Indole-3-acetaldehyde + CO2 (R01974, EC 4.1.1.74). Catalysed by indolepyruvate decarboxylase: KPN2242_16790.
  3-Indoleacetonitrile <=> Indole-3-acetate. 3-Indoleacetonitrile + 2 H2O <=> Indole-3-acetate + Ammonia (R03093, EC 3.5.5.1). Catalysed by nitrilase: KPN2242_25871.
  3-Oxoadipyl-CoA <=> 3-Oxoadipate. Succinyl-CoA + 3-Oxoadipate <=> Succinate + 3-Oxoadipyl-CoA (R02990, EC 2.8.3.6). Catalysed by 3-oxoadipate CoA-transferase, alpha subunit: KPN2242_10485; 3-oxoadipate CoA-transferase, beta subunit: KPN2242_10490.
  3,4-Dihydroxyphenylacetaldehyde <=> 3,4-Dihydroxyphenylacetate. 3,4-Dihydroxyphenylacetaldehyde + NAD+ + H2O <=> 3,4-Dihydroxyphenylacetate + NADH + H+ (R03300, EC 1.2.1.39). Catalysed by phenylacetaldehyde dehydrogenase: KPN2242_05495, KPN2242_10050.
  3-Hydroxyanthranilate <=> Cinnavalininate. 2 3-Hydroxyanthranilate + 4 Oxygen <=> Cinnavalininate + 2 Superoxide + 2 Hydrogen peroxide + 2 H+ (R02670, EC 1.11.1.21, 1.11.1.6). Catalysed by catalase: katE (KPN2242_09300); catalase-peroxidase: KPN2242_12000.
  Nicotinate D-ribonucleotide <=> Nicotinate. Nicotinate D-ribonucleotide + Diphosphate + ADP + Orthophosphate <=> Nicotinate + 5-Phospho-alpha-D-ribose 1-diphosphate + ATP + H2O + H+ (R01724, EC 6.3.4.21). Catalysed by nicotinate phosphoribosyltransferase: KPN2242_07885.
  Nicotinate <=> Nicotinamide. Nicotinamide + H2O <=> Nicotinate + Ammonia (R01268, EC 3.5.1.19). Catalysed by nicotinamidase/pyrazinamidase: KPN2242_09120.
  Nicotinate D-ribonucleotide <=> Deamino-NAD+. Deamino-NAD+ + H2O <=> AMP + Nicotinate D-ribonucleotide (R03004, EC 3.6.1.22, 3.6.1.9). Catalysed by NAD+ diphosphatase: nudC (KPN2242_24840); nucleoside triphosphate diphosphatase: mazG.
  Nicotinate D-ribonucleotide <=> Nicotinate D-ribonucleoside. Nicotinate D-ribonucleotide + H2O <=> Nicotinate D-ribonucleoside + Orthophosphate (R03346, EC 3.1.3.5). Catalysed by 5'-nucleotidase: KPN2242_06320; 5'/3'-nucleotidase: surE; 5'-nucleotidase / UDP-sugar diphosphatase: ushA.
  Nicotinate D-ribonucleoside <=> Nicotinate. Nicotinate D-ribonucleoside + Orthophosphate <=> Nicotinate + alpha-D-Ribose 1-phosphate + H+ (R02295, EC 2.4.2.1). Catalysed by purine-nucleoside phosphorylase: KPN2242_02340.
  NAD+ <=> NADP+. ATP + NAD+ <=> ADP + NADP+ (R00104, EC 2.7.1.23). Catalysed by NAD+ kinase: ppnK (KPN2242_17740).
  NAD+ <=> NADP+. NADPH + NAD+ <=> NADP+ + NADH (R00112, EC 1.6.1.1). Catalysed by NAD(P) transhydrogenase: KPN2242_24300.
  NAD+ <=> Nicotinamide. NAD+ + Histone N6-acetyl-L-lysine + H2O <=> Nicotinamide + Histone-L-lysine + O-Acetyl-ADP-ribose + H+ (R10633, EC 2.3.1.286). Catalysed by NAD-dependent protein deacetylase/lipoamidase: KPN2242_08650.
  NAD+ <=> Nicotinamide. NAD+ + Protein N6-acetyl-L-lysine + H2O <=> Nicotinamide + Protein lysine + O-Acetyl-ADP-ribose + H+ (R10634, EC 2.3.1.286). Catalysed by NAD-dependent protein deacetylase/lipoamidase: KPN2242_08650.
  NAD+ <=> NADP+. NADPH + NAD+ + H+ <=> NADP+ + NADH + H+ (R13176, EC 7.1.1.1). Catalysed by proton-translocating NAD(P)+ transhydrogenase subunit alpha: pntA (KPN2242_10420); proton-translocating NAD(P)+ transhydrogenase subunit beta: pntB (KPN2242_10425).
  dGDP <=> dGTP. dGTP + Pyruvate <=> dGDP + Phosphoenolpyruvate (R01858, EC 2.7.1.40). Catalysed by pyruvate kinase: KPN2242_13625, KPN2242_14825.
  dGDP <=> dGMP. ATP + dGMP <=> ADP + dGDP (R02090, EC 2.7.4.8). Catalysed by guanylate kinase: gmk.
  dCDP <=> dCMP. ATP + dCMP <=> ADP + dCDP (R01665, EC 2.7.4.25). Catalysed by CMP/dCMP kinase: cmk.
  L-Alanine <=> D-Alanine (R00401, EC 5.1.1.1). Catalysed by alanine racemase: alr (KPN2242_00240), KPN2242_14500.
  (1R,6S)-1,6-Dihydroxycyclohexa-2,4-diene-1-carboxylate <=> Benzoate. Benzoate + NADPH + H+ + Oxygen <=> (1R,6S)-1,6-Dihydroxycyclohexa-2,4-diene-1-carboxylate + NADP+ (R05622, EC 1.14.12.10). Catalysed by benzoate/toluate 1,2-dioxygenase subunit alpha: KPN2242_12280; benzoate/toluate 1,2-dioxygenase subunit beta: KPN2242_12275; benzoate/toluate 1,2-dioxygenase reductase component: KPN2242_12270.
  Formate <=> CO2. Formate + NAD+ <=> H+ + CO2 + NADH (R00519, EC 1.17.1.9). Catalysed by formate dehydrogenase major subunit: KPN2242_23985, KPN2242_23990; formate dehydrogenase iron-sulfur subunit: KPN2242_23980; formate dehydrogenase subunit gamma: KPN2242_23975.
  4-Guanidinobutanoate <=> 4-Aminobutanoate. 4-Guanidinobutanoate + H2O <=> 4-Aminobutanoate + Urea (R01990, EC 3.5.3.7). Catalysed by guanidinobutyrase: KPN2242_17845.
  L-Arginine <=> D-Arginine (R00567, EC 5.1.1.10). Catalysed by amino-acid racemase: KPN2242_19225.
  Indole <=> L-Tryptophan. L-Serine + Indole <=> L-Tryptophan + H2O (R00674, EC 4.2.1.20). Catalysed by tryptophan synthase alpha chain: trpA; tryptophan synthase beta chain: KPN2242_09405.
  3-Dehydroshikimate <=> Shikimate. Shikimate + PQQ <=> 3-Dehydroshikimate + PQQH2 (R02415, EC 1.1.5.8). Catalysed by quinate dehydrogenase (quinone): KPN2242_12685.
  Pyridoxal phosphate <=> Pyridoxamine phosphate. Pyridoxamine phosphate + H2O + Oxygen <=> Pyridoxal phosphate + Ammonia + Hydrogen peroxide (R00277, EC 1.4.3.5). Catalysed by pyridoxamine 5'-phosphate oxidase: KPN2242_12805.
  Pyridoxamine phosphate <=> Pyridoxamine. ATP + Pyridoxamine <=> ADP + Pyridoxamine phosphate (R02493, EC 2.7.1.35). Catalysed by pyridoxine kinase: KPN2242_12795, pdxK.
  D-Gluconic acid <=> D-Glucono-1,5-lactone. D-Glucono-1,5-lactone + H2O <=> D-Gluconic acid (R01519, EC 3.1.1.17). Catalysed by gluconolactonase: KPN2242_22980.
  D-Glucono-1,5-lactone <=> D-Glucose. D-Glucose + Ubiquinone <=> D-Glucono-1,5-lactone + Ubiquinol (R06620, EC 1.1.5.2). Catalysed by quinoprotein glucose dehydrogenase: KPN2242_03100.
  D-Gluconic acid <=> 6-Phospho-D-gluconate. ATP + D-Gluconic acid <=> ADP + 6-Phospho-D-gluconate (R01737, EC 2.7.1.12). Catalysed by gluconokinase: gntK (KPN2242_22025).
  2-Dehydro-3-deoxy-D-gluconate <=> (4S)-4,6-Dihydroxy-2,5-dioxohexanoate. 2-Dehydro-3-deoxy-D-gluconate + NAD+ <=> (4S)-4,6-Dihydroxy-2,5-dioxohexanoate + NADH + H+ (R01542, EC 1.1.1.127). Catalysed by 2-dehydro-3-deoxy-D-gluconate 5-dehydrogenase: KPN2242_09320, KPN2242_19280.
  O-Phospho-L-serine <=> L-Cysteine. O-Phospho-L-serine + Hydrogen sulfide <=> L-Cysteine + Orthophosphate (R07274, EC 2.5.1.47). Catalysed by cysteine synthase: KPN2242_04450, KPN2242_16865.
  Thiamine <=> 5-(2-Hydroxyethyl)-4-methylthiazole + 4-Amino-5-hydroxymethyl-2-methylpyrimidine. Thiamine + H2O <=> 4-Amino-5-hydroxymethyl-2-methylpyrimidine + 5-(2-Hydroxyethyl)-4-methylthiazole + H+ (R02133, EC 3.5.99.2). Catalysed by thiaminase (transcriptional activator TenA): KPN2242_11510, KPN2242_11885.
  Thiamine <=> Thiamin monophosphate. ATP + Thiamine <=> ADP + Thiamin monophosphate (R02134, EC 2.7.1.89). Catalysed by thiamine kinase: thiK (KPN2242_08580).
  4-Amino-5-aminomethyl-2-methylpyrimidine <=> 4-Amino-5-hydroxymethyl-2-methylpyrimidine. 4-Amino-5-aminomethyl-2-methylpyrimidine + H2O <=> 4-Amino-5-hydroxymethyl-2-methylpyrimidine + Ammonia (R09993, EC 3.5.99.2). Catalysed by thiaminase (transcriptional activator TenA): KPN2242_11510, KPN2242_11885.
  Thymine <=> Thymidine. Thymidine + Orthophosphate <=> Thymine + 2-Deoxy-D-ribose 1-phosphate (R01570, EC 2.4.2.2, 2.4.2.4). Catalysed by thymidine phosphorylase: deoA (KPN2242_02330); purine/pyrimidine-nucleoside phosphorylase: KPN2242_04075.
  Thymidine <=> dTMP. ATP + Thymidine <=> ADP + dTMP (R01567, EC 2.7.1.21). Catalysed by thymidine kinase: KPN2242_14020.
  dTTP <=> dTMP. dTTP + H2O <=> dTMP + Diphosphate (R11323, EC 3.6.1.9). Catalysed by nucleoside triphosphate diphosphatase: mazG.
  dTMP <=> Thymine. dTMP + H2O <=> Thymine + 2-Deoxy-D-ribose 1-phosphate (R12956, EC 3.2.2.10). Catalysed by pyrimidine/purine-5'-nucleotide nucleosidase: KPN2242_18715.
  Thymidine <=> dTMP. dTMP + H2O <=> Thymidine + Orthophosphate (R01569, EC 3.1.3.5, 3.1.3.89). Catalysed by 5'-nucleotidase: KPN2242_06320; 5'/3'-nucleotidase: surE; 5'-deoxynucleotidase: KPN2242_16505; 5'-nucleotidase / UDP-sugar diphosphatase: ushA.
  7,8-Diaminononanoate <=> 8-Amino-7-(carboxyamino)nonanoate. 7,8-Diaminononanoate + CO2 <=> 8-Amino-7-(carboxyamino)nonanoate (R12933, EC 6.3.3.3). Catalysed by dethiobiotin synthetase: bioD, KPN2242_10680.
  3-Hydroxypimeloyl-CoA <=> 3-Oxopimeloyl-CoA. 3-Hydroxypimeloyl-CoA + NAD+ <=> 3-Oxopimeloyl-CoA + NADH + H+ (R05305, EC 1.1.1.35). Catalysed by 3-hydroxyacyl-CoA dehydrogenase / enoyl-CoA hydratase / 3-hydroxybutyryl-CoA epimerase: fadJ; 3-hydroxyacyl-CoA dehydrogenase / enoyl-CoA hydratase / 3-hydroxybutyryl-CoA epimerase / enoyl-CoA isomerase: fadB.
  3-Oxopimeloyl-CoA <=> Glutaryl-CoA. 3-Oxopimeloyl-CoA + CoA <=> Glutaryl-CoA + Acetyl-CoA (R05586, EC 2.3.1.16). Catalysed by acetyl-CoA acyltransferase: fadI, fadA.
  Biotin <=> Biotinyl-5'-AMP. ATP + Biotin <=> Diphosphate + Biotinyl-5'-AMP (R01074, EC 6.3.4.15). Catalysed by BirA family transcriptional regulator, biotin operon repressor / biotin---[acetyl-CoA-carboxylase] ligase: KPN2242_24730.
  Biotinyl-5'-AMP <=> Holo-[carboxylase]. Biotinyl-5'-AMP + Apo-[carboxylase] <=> AMP + Holo-[carboxylase] (R05145, EC 6.3.4.15). Catalysed by BirA family transcriptional regulator, biotin operon repressor / biotin---[acetyl-CoA-carboxylase] ligase: KPN2242_24730.
  (S)-Allantoin <=> (R)(-)-Allantoin (R03925, EC 5.1.99.3). Catalysed by allantoin racemase: KPN2242_11815.
  Allantoate <=> (S)-Ureidoglycine. Allantoate + H2O <=> (S)-Ureidoglycine + Ammonia + CO2 (R02423, EC 3.5.3.9). Catalysed by allantoate deiminase: KPN2242_11685.
  Urea <=> HCO3-. Urea + 2 H2O <=> HCO3- + 2 Ammonia (R13420, EC 3.5.1.5). Catalysed by urease subunit alpha: ureC (KPN2242_19600), ureC (KPN2242_20425); urease subunit beta: ureB (KPN2242_19595), ureB (KPN2242_20420); urease subunit gamma: ureA (KPN2242_19590), ureA (KPN2242_20415).
  HCO3- <=> CO2. HCO3- + H+ <=> CO2 + H2O (R10092, EC 4.2.1.1). Catalysed by carbonic anhydrase: KPN2242_01520, KPN2242_03110, KPN2242_13010.
  (S)-Ureidoglycine <=> Glycine. (S)-Ureidoglycine + Glyoxylate <=> Glycine + Oxalureate (R10908, EC 2.6.1.112). Catalysed by (S)-ureidoglycine---glyoxylate transaminase: KPN2242_11690.
  Starch <=> Dextrin. Starch <=> Dextrin + Maltose (R02112, EC 3.2.1.1). Catalysed by alpha-amylase: KPN2242_15060, malS (KPN2242_22735); maltose alpha-D-glucosyltransferase / alpha-amylase: KPN2242_12095.
  Maltodextrin <=> Maltose. Maltodextrin + H2O <=> Maltose (R11262, EC 3.2.1.1). Catalysed by alpha-amylase: KPN2242_15060, malS; maltose alpha-D-glucosyltransferase / alpha-amylase: KPN2242_12095.
  Maltose <=> D-Glucose. Maltose + H2O <=> 2 D-Glucose (R00028, EC 3.2.1.20). Catalysed by alpha-glucosidase: KPN2242_04120, KPN2242_07080.
  Maltose <=> alpha,alpha-Trehalose (R01557, EC 5.4.99.16). Catalysed by maltose alpha-D-glucosyltransferase / alpha-amylase: KPN2242_12095.
  Maltose <=> D-Glucose. Amylose + n D-Glucose <=> n Maltose (R05196, EC 2.4.1.25). Catalysed by 4-alpha-glucanotransferase: malQ.
  Tetrahydrobiopterin <=> 7,8-Dihydrobiopterin. Tetrahydrobiopterin + NADP+ <=> 7,8-Dihydrobiopterin + NADPH + H+ (R11765, EC 1.5.1.3). Catalysed by dihydrofolate reductase: folA.
  O-Acetyl-L-serine <=> S-Sulfo-L-cysteine. O-Acetyl-L-serine + Thiosulfate <=> S-Sulfo-L-cysteine + Acetate (R03132, EC 2.5.1.144). Catalysed by S-sulfo-L-cysteine synthase (O-acetyl-L-serine-dependent): cysM (KPN2242_16910).
  Naringenin <=> Naringenin 7-O-beta-D-glucoside. Naringenin 7-O-beta-D-glucoside + H2O <=> Naringenin + beta-D-Glucose (R13081, EC 3.2.1.21). Catalysed by beta-glucosidase: KPN2242_15900.
